target_model_Cluster16_t1pks_otherks_t2pks (kaist-sbml/gem): Purine metabolism
Organism: an organism or community that the file does not name
7 reactions and 19 genes.

- Phosphate <=> RNA + GDP in the cytoplasm. polyribonucleotide:phosphate guanylyltransferase, encoded by SAP1_RS13205.
- Diphosphate <=> ATP + RNA in the cytoplasm. ATP:polynucleotide adenylyltransferase;, encoded by SAP1_RS35415 or SAP1_RS25640 or SAP1_RS25450 or SAP1_RS25455 or SAP1_RS02740.
- Phosphate <=> RNA + ADP in the cytoplasm. polyribonucleotide:phosphate adenylyltransferase, encoded by SAP1_RS13205.
- Diphosphate <=> GTP + RNA in the cytoplasm. GTP:RNA guanylyltransferase (DNA-directed);, encoded by SAP1_RS35415 or SAP1_RS25640 or SAP1_RS25450 or SAP1_RS25455 or SAP1_RS02740.
- Diphosphate <=> dGTP + DNA in the cytoplasm. Deoxyguanosine 5'-triphosphate:DNA deoxynucleotidyltransferase (DNA-directed), encoded by SAP1_RS33195 or SAP1_RS17455 or SAP1_RS22390 or SAP1_RS23950 or SAP1_RS32140 or SAP1_RS35140 or SAP1_RS33790 or SAP1_RS11310 or SAP1_RS31720 or SAP1_RS24025 or SAP1_RS33785 or SAP1_RS35985.
- Diphosphate <=> DNA + dATP in the cytoplasm. Deoxyadenosine 5'-triphosphate:DNA deoxynucleotidyltransferase (DNA-directed), encoded by SAP1_RS33195 or SAP1_RS17455 or SAP1_RS22390 or SAP1_RS23950 or SAP1_RS32140 or SAP1_RS35140 or SAP1_RS33790 or SAP1_RS11310 or SAP1_RS31720 or SAP1_RS24025 or SAP1_RS33785 or SAP1_RS35985.
- 2 ADP + 2 H+ <=> H2O + P(1),P(4)-bis(5'-adenosyl) tetraphosphate(4-) in the cytoplasm. P1,P4-bis(5'-adenosyl)-tetraphosphate nucleotidebisphosphohydrolase, encoded by SAP1_RS22120.

Genes: SAP1_RS13205, SAP1_RS35415, SAP1_RS25640, SAP1_RS25450, SAP1_RS25455, SAP1_RS02740, SAP1_RS33195, SAP1_RS17455, SAP1_RS22390, SAP1_RS23950, SAP1_RS32140, SAP1_RS35140, SAP1_RS33790, SAP1_RS11310, SAP1_RS31720, SAP1_RS24025, SAP1_RS33785, SAP1_RS35985, SAP1_RS22120